Path2Models BMID000000140205: Streptomycin biosynthesis
Organism: Shewanella sediminis (strain HAW-EB3)
7 reactions and 19 genes.
The model assigns no subsystems; reactions are grouped by the KEGG pathway of their KEGG reaction, so a group may be only a fragment of its pathway. Arrows are two-way because the pipeline did not curate directions.

1. dTDP-6-deoxy-L-talose:NADP+ 4-oxidoreductase (MNXR19172_i), EC 1.1.1.133, 1.1.1.134
   H(+) + dTDP-4-dehydro-6-deoxy-L-mannose(2-) + NADPH ⇌ NADP(+) + dTDP-6-deoxy-beta-L-mannose  (intracellular)
   Genes: Ssed_0106 or Ssed_3011 or MetaCyc_GH7Q_109_MONOMER or MetaCyc_GH7Q_3128_MONOMER
   KEGG R02776, R02777

2. dTDP-4-dehydro-6-deoxy-D-glucose 3,5-epimerase (MNXR20325_i), EC 5.1.3.13
   dTDP-4-dehydro-6-deoxy-L-mannose(2-) ⇌ dTDP-4-dehydro-6-deoxy-alpha-D-glucose  (intracellular)
   Genes: Ssed_0108 or Ssed_3012 or MetaCyc_GH7Q_111_MONOMER or MetaCyc_GH7Q_3129_MONOMER
   KEGG R06514

3. dTDPglucose 4,6-hydro-lyase (MNXR5009_i), EC 4.2.1.46
   H2O + dTDP-4-dehydro-6-deoxy-alpha-D-glucose ⇌ dTDP-alpha-D-glucose  (intracellular)
   Genes: Ssed_0107 or Ssed_2990 or MetaCyc_GH7Q_110_MONOMER or MetaCyc_GH7Q_3109_MONOMER
   KEGG R06513

4. dTTP:alpha-D-glucose-1-phosphate thymidylyltransferase (MNXR31449_i), EC 2.7.7.24, 2.7.7.33
   H(+) + diphosphate(3-) + dTDP-alpha-D-glucose ⇌ H(+) + dTTP(3-) + alpha-D-glucose 1-phosphate(2-)  (intracellular)
   Genes: Ssed_2955 or Ssed_3013 or MetaCyc_GH7Q_3074_MONOMER or MetaCyc_GH7Q_3130_MONOMER
   KEGG R02328

5. alpha-D-Glucose 1-phosphate 1,6-phosphomutase (MNXR53829_i), EC 5.4.2.2, 5.4.2.5
   beta-D-glucose 6-phosphate(2-) ⇌ alpha-D-glucose 1-phosphate(2-)  (intracellular)
   Genes: Ssed_2332
   KEGG R08639

6. 1D-myo-inositol-3-phosphate lyase (isomerizing) (MNXR60386_i), EC 5.5.1.4
   beta-D-glucose 6-phosphate(2-) ⇌ 1D-myo-inositol 3-phosphate(2-)  (intracellular)
   KEGG R07324

7. 1D-myo-Inositol 3-phosphate phosphohydrolase (MNXR3546_i), EC 3.1.3.25
   H2O + 1D-myo-inositol 3-phosphate(2-) ⇌ myo-inositol + phosphate  (intracellular)
   Genes: Ssed_2875 or MetaCyc_GH7Q_2973_MONOMER
   KEGG R01187

Genes: Ssed_2875, MetaCyc_GH7Q_2973_MONOMER, Ssed_0106, Ssed_3011, MetaCyc_GH7Q_109_MONOMER, MetaCyc_GH7Q_3128_MONOMER, Ssed_0108, Ssed_3012, MetaCyc_GH7Q_111_MONOMER, MetaCyc_GH7Q_3129_MONOMER, Ssed_0107, Ssed_2990, MetaCyc_GH7Q_110_MONOMER, MetaCyc_GH7Q_3109_MONOMER, Ssed_2955, Ssed_3013, MetaCyc_GH7Q_3074_MONOMER, MetaCyc_GH7Q_3130_MONOMER, Ssed_2332